One subsystem of bin_002 (David-Lee86/min-com-choc), a genome-scale metabolic model of an organism or community that the file does not name: 5 reactions and 8 genes.

- D-sedoheptulose 7-phosphate + D-glyceraldehyde 3-phosphate <=> D-ribose 5-phosphate + D-xylulose 5-phosphate in the cytosol. Sedoheptulose-7-phosphate:D-glyceraldehyde-3-phosphate, encoded by (bin_002_contig17_25259_27271_+) or (bin_002_contig14_189107_189406_-) or (bin_002_contig14_189436_191103_-).
- D-ribose 5-phosphate <=> D-ribulose 5-phosphate in the cytosol. D-Ribose-5-phosphate ketol-isomerase, encoded by (bin_002_contig12_57952_58635_-) or (bin_002_contig13_166580_167248_-).
- D-ribulose 5-phosphate <=> D-xylulose 5-phosphate in the cytosol. D-Ribulose-5-phosphate 3-epimerase, encoded by bin_002_contig18_169975_170628_-.
- D-erythrose 4-phosphate + D-xylulose 5-phosphate <=> β-D-fructofuranose 6-phosphate + D-glyceraldehyde 3-phosphate in the cytosol. D-Fructose 6-phosphate:D-glyceraldehyde-3-phosphate glycolaldehyde transferase, encoded by (bin_002_contig17_25259_27271_+) or (bin_002_contig14_189107_189406_-) or (bin_002_contig14_189436_191103_-).
- D-sedoheptulose 7-phosphate + D-glyceraldehyde 3-phosphate <=> β-D-fructofuranose 6-phosphate + D-erythrose 4-phosphate in the cytosol. Sedoheptulose-7-phosphate:D-glyceraldehyde-3-phosphate, encoded by (bin_002_contig14_191133_191786_-) or (bin_002_contig24_142352_143065_-).

Subsystem: pentose phosphate pathway (non-oxidative branch)